A KEGG organism pathway
Organism: Phocaeicola dorei HS1_L_3_B_079 (Prokaryotes > Bacteria > Bacteroidota > Phocaeicola)
The steps and any description are KEGG's general ones. This genome's genes are matched to them by orthology.

## Reactions
L-Aspartate => 4-Phospho-L-aspartate. ATP + L-Aspartate <=> ADP + 4-Phospho-L-aspartate (R00480, EC 2.7.2.4). Catalysed by aspartate kinase: GV66_17590, GV66_20555; bifunctional aspartokinase / homoserine dehydrogenase 1: GV66_10565.
Sulfate => Adenylyl sulfate. ATP + Sulfate <=> Diphosphate + Adenylyl sulfate (R00529, EC 2.7.7.4). Catalysed by sulfate adenylyltransferase subunit 1: GV66_02330; sulfate adenylyltransferase subunit 2: GV66_02335.
Pyruvate + L-Aspartate 4-semialdehyde => (2S,4S)-4-Hydroxy-2,3,4,5-tetrahydrodipicolinate. L-Aspartate 4-semialdehyde + Pyruvate <=> (2S,4S)-4-Hydroxy-2,3,4,5-tetrahydrodipicolinate + H2O (R10147, EC 4.3.3.7). Catalysed by 4-hydroxy-tetrahydrodipicolinate synthase: GV66_17815.
(2S,4S)-4-Hydroxy-2,3,4,5-tetrahydrodipicolinate => 2,3,4,5-Tetrahydrodipicolinate. 2,3,4,5-Tetrahydrodipicolinate + NAD+ + H2O <=> (2S,4S)-4-Hydroxy-2,3,4,5-tetrahydrodipicolinate + NADH + H+ (R04198, EC 1.17.1.8). Catalysed by 4-hydroxy-tetrahydrodipicolinate reductase: GV66_05270.
(2S,4S)-4-Hydroxy-2,3,4,5-tetrahydrodipicolinate => 2,3,4,5-Tetrahydrodipicolinate. 2,3,4,5-Tetrahydrodipicolinate + NADP+ + H2O <=> (2S,4S)-4-Hydroxy-2,3,4,5-tetrahydrodipicolinate + NADPH + H+ (R04199, EC 1.17.1.8). Catalysed by 4-hydroxy-tetrahydrodipicolinate reductase: GV66_05270.

## Other genes on the map
GV66_01190: aspartate-semialdehyde dehydrogenase [K00133; EC 1.2.1.11]

Name of this pathway: Monobactam biosynthesis - Phocaeicola dorei HS1_L_3_B_079
KEGG pathway bdh00261
Class: Metabolism > Biosynthesis of other secondary metabolites
